UDP-N-acetylmuramoyl-pentapeptide biosynthesis I (meso-diaminopimelate containing) in an organism or community that the file does not name
Subsystem of output_orthofinder_from_ec042 (PaulineGHG/aucomana), a genome-scale metabolic model of an organism or community that the file does not name. It holds 8 reactions and 10 genes.

1. D-alanine:D-alanine ligase A
   2 D-alanine + ATP => H+ + D-alanyl-D-alanine + phosphate + ADP  (cytosol)
   Genes: (SF0089) or (SF0232)

2. UDP-N-acetylmuramoyl-L-alanyl-D-glutamyl-meso-2,6-diaminopimelate ligase
   UDP-N-acetyl-α-D-muramoyl-L-alanyl-γ-D-glutamyl-meso-2,6-diaminopimelate + ATP + D-alanyl-D-alanine => H+ + UDP-N-acetyl-α-D-muramoyl-L-alanyl-γ-D-glutamyl-meso-2,6-diaminopimeloyl-D-alanyl-D-alanine + phosphate + ADP  (cytosol)
   Genes: SF0083

3. glutamate racemase
   L-glutamate <=> D-glutamate  (cytosol)
   Genes: SF2500 and SF4049

4. UDP-N-acetylmuramoylalanine--D-glutamate ligase
   UDP-N-acetyl-α-D-muramoyl-L-alanine + ATP + D-glutamate => UDP-N-acetyl-α-D-muramoyl-L-alanyl-D-glutamate + phosphate + ADP + H+  (cytosol)
   Genes: SF0085

5. UDP-N-acetylmuramoylalanyl-D-glutamate--2,6-dia minopimelate ligase
   UDP-N-acetyl-α-D-muramoyl-L-alanyl-D-glutamate + ATP + meso-diaminopimelate => H+ + UDP-N-acetyl-α-D-muramoyl-L-alanyl-γ-D-glutamyl-meso-2,6-diaminopimelate + phosphate + ADP  (cytosol)
   Genes: SF0082

6. UDP-N-acetylglucosamine L-carboxyvinyltransferase
   UDP-N-acetyl-α-D-glucosamine + phosphoenolpyruvate => UDP-N-acetyl-α-D-glucosamine-enolpyruvate + phosphate  (cytosol)
   Genes: SF3229

7. UDP-N-acetylenolpyruvoylglucosamine reductase
   H+ + NADPH + UDP-N-acetyl-α-D-glucosamine-enolpyruvate => NADP+ + UDP-N-acetyl-α-D-muramate  (cytosol)
   Genes: SF4050

8. UDP-N-acetylmuramate:alanine ligase
   L-alanine + ATP + UDP-N-acetyl-α-D-muramate => H+ + UDP-N-acetyl-α-D-muramoyl-L-alanine + phosphate + ADP  (cytosol)
   Genes: SF0088

Genes: SF0089, SF0232, SF2500, SF4049, SF0088, SF0085, SF0083, SF0082, SF3229, SF4050